6C06 (sirno/niche_expansion_data): Fatty acid activation
Organism: an organism or community that the file does not name
3 reactions and 2 genes.
The model file names no subsystems; reactions are grouped by the subsystem or pathway that their identifiers have in BiGG, VMH, KEGG or MetaCyc, so a group may be only a fragment of its pathway.

1. Fatty acid  CoA ligase  hexadecanoate (FACOAL160), EC 6.2.1.3
   ATP + CoA + Hexadecanoate (n-C16:0) -> AMP + Palmitoyl-CoA (n-C16:0CoA) + Diphosphate  (cytosol)
   Genes: SEED_fig_67572_6_peg_2445 or SEED_fig_67572_6_peg_592

2. Fatty acid  CoA ligase  hexadecenoate (FACOAL161)
   ATP + CoA + Hexadecenoate (n-C16:1) -> AMP + Hexadecenoyl-CoA (n-C16:1CoA) + Diphosphate  (cytosol)
   Genes: SEED_fig_67572_6_peg_2445 or SEED_fig_67572_6_peg_592

3. Fatty acid  CoA ligase  octadecenoate (FACOAL181)
   ATP + CoA + Octadecenoate (n-C18:1) -> AMP + Octadecenoyl-CoA (n-C18:1CoA) + Diphosphate  (cytosol)
   Genes: SEED_fig_67572_6_peg_2445 or SEED_fig_67572_6_peg_592